Cell wall biosynthesis in Escherichia coli 10 0869
Subsystem of AGORA2 Escherichia coli 10 0869, a genome-scale metabolic model of Escherichia coli 10 0869, version 2.01. It holds 39 reactions and 37 genes.

- CMP + 2 H+ + Plasmenylethanolamine <=> 1-Alkenyl-2-acylglycerol + CDP-ethanolamine(1-) in the cytosol. R07384, encoded by BC20_RS24055 or WP_000964134.1.
- Ethanolamine => Acetaldehyde + Ammonium in the cytosol. Ethanolamine ammonia-lyase (EC 4.3.1.7), encoded by (BC20_RS10110 or WP_000769961.1) or (BC20_RS10115 or WP_000372370.1) or (BC20_RS17765 or WP_000423713.1).
- Ethanolamine + phosphate => (2-Aminoethyl)phosphonate + Hydrogen peroxide in the cytosol. Ethanolamine phosphorylase (EC 4.99.1.-), encoded by BC20_RS05835.
- Acetyl-CoA + D-Glucosamine 1-phosphate => N-Acetyl-D-glucosamine 1-phosphate + CoA + H+ in the cytosol. glucosamine-1-phosphate N-acetyltransferase (EC 2.3.1.157), encoded by 1005467.3.4515_5_4.peg.
- ATP + Ammonium + Undecaprenyl-diphospho-N-acetylmuramoyl-(N-acetylglucosamine)-L-alanyl-D-glutamyl-L-lysyl-D-alanyl-D-alanine => ADP + H+ + phosphate + Undecaprenyl-diphospho-N-acetylmuramoyl-(N-acetylglucosamine)-L-alanyl-D-glutaminyl-L-lysyl-D-alanyl-D-alanine in the cytosol. glutamine synthetase (uaaAgld) (EC 6.3.1.2), encoded by BC20_RS03160.
- 3-hydroxyadipyl-CoA + NAD+ => 2 H+ + NADH + 3-Oxoadipyl-CoA in the cytosol. 3-hydroxybutyryl-CoA dehydrogenase (EC 1.1.1.157), no gene assigned.
- Glycerol 3-phosphate + fa6coa,Iso-C16:0 CoA Isohexadecanoyl-CoA <=> 1-hexadecanoyl-sn-glycerol 3-phosphate + CoA in the cytosol. Hexadecanoyl(palmitoyl)-glycerol-3-phosphate O-acyltransferase, encoded by (WP_001272796.1 or BC20_RS02260) or (BC20_RS18305 and BC20_RS07185).
- D-Glucosamine 1-phosphate <=> D-Glucosamine 6-phosphate in the cytosol. phosphoglucosamine mutase (EC 5.4.2.10), encoded by 1005467.3.3867_3.peg.
- Glycerol 3-phosphate + Stearoyl-CoA (n-C18:0CoA) => 1-octadecanoyl-sn-glycerol 3-phosphate + CoA in the cytosol. Stearoyl-glycerol-3-phosphate O-acyltransferase, encoded by (BC20_RS02260 or WP_001272796.1) or (BC20_RS07185 and BC20_RS18305).
- Glycerol 3-phosphate + Tetradecanoyl-CoA (n-C14:0CoA) <=> 1-tetradecanoyl-sn-glycerol 3-phosphate + CoA in the cytosol. Tetradecanoyl-CoA(myristoyl)-glycerol-3-phosphate O-acyltransferase, encoded by (WP_001272796.1 or BC20_RS02260) or (BC20_RS18305 and BC20_RS07185).
- dTDP-4-dehydro-6-deoxy-alpha-D-glucose(2-) + L-glutamate => 2-Oxoglutarate + dTDP-4-amino-4,6-dideoxy-D-galactose in the cytosol. dTDP-4-amino-4,6-dideoxy-D-glucose transaminase (EC 2.6.1.59), encoded by BC20_RS03515.
- Acetyl-CoA + dTDP-4-amino-4,6-dideoxy-D-galactose => CoA + dTDP-4-acetamido-4,6-dideoxy-D-galactose + H+ in the cytosol. dTDP-4-amino-4,6-dideoxy-D-glucose acetyltransferase (EC 2.3.1.210), encoded by BC20_RS03520.
- dTDP-4-dehydro-6-deoxy-alpha-D-glucose(2-) => dTDP-4-dehydro-6-deoxy-L-mannose(2-) in the cytosol. DTDP-4-Dehydrorhamnose 3, 5-Epimerase (EC 5.1.3.13), no gene assigned.
- Myristoyllipoteichoic acid (n=24), linked, unsubstituted + 24 UDP-N-acetyl-alpha-D-glucosamine(2-) <=> 24 H+ + Myristoyllipoteichoic acid (n=24), linked, N-acetyl-D-glucosamine + 24 UDP in the cytosol. myristoyl-lipoteichoic acid synthesis (n=24), linked, N-acetylglucosamine substituted (EC 2.7.8.-), encoded by BC20_RS03550.
- Palmitoyllipoteichoic acid (n=24), linked, unsubstituted + 24 UDP-N-acetyl-alpha-D-glucosamine(2-) <=> 24 H+ + Palmitoyllipoteichoic acid (n=24), linked, N-acetyl-D-glucosamine + 24 UDP in the cytosol. palmitoyl-lipoteichoic acid synthesis (n=24), linked, N-acetylglucosamine substituted (EC 2.7.8.-), encoded by BC20_RS03550.
- Stearoyllipoteichoic acid (n=24), linked, unsubstituted + 24 UDP-N-acetyl-alpha-D-glucosamine(2-) <=> 24 H+ + Stearoyllipoteichoic acid (n=24), linked, N-acetyl-D-glucosamine + 24 UDP in the cytosol. stearoyl-lipoteichoic acid synthesis (n=24), linked, N-acetylglucosamine substituted (EC 2.7.8.-), encoded by BC20_RS03550.
- Anteisopentadecanoyllipoteichoic acid (n=24), linked, unsubstituted + 24 UDP-N-acetyl-alpha-D-glucosamine(2-) <=> Anteisopentadecanoyllipoteichoic acid (n=24), linked, N-acetyl-D-glucosamine + 24 H+ + 24 UDP in the cytosol. anteisopentadecanoyl-lipoteichoic acid synthesis (n=24), linked, N-acetylglucosamine substituted (EC 2.7.8.-), encoded by BC20_RS03550.
- Anteisoheptadecanoyllipoteichoic acid (n=24), linked, unsubstituted + 24 UDP-N-acetyl-alpha-D-glucosamine(2-) <=> Anteisoheptadecanoyllipoteichoic acid (n=24), linked, N-acetyl-D-glucosamine + 24 H+ + 24 UDP in the cytosol. anteisoheptadecanoyl-lipoteichoic acid synthesis (n=24), linked, N-acetylglucosamine substituted (EC 2.7.8.-), encoded by BC20_RS03550.
- Isotetradecanoyllipoteichoic acid (n=24), linked, unsubstituted + 24 UDP-N-acetyl-alpha-D-glucosamine(2-) <=> 24 H+ + Isotetradecanoyllipoteichoic acid (n=24), linked, N-acetyl-D-glucosamine + 24 UDP in the cytosol. isotetradecanoyl-lipoteichoic acid synthesis (n=24), linked, N-acetylglucosamine substituted (EC 2.7.8.-), encoded by BC20_RS03550.
- Isopentadecanoyllipoteichoic acid (n=24), linked, unsubstituted + 24 UDP-N-acetyl-alpha-D-glucosamine(2-) <=> 24 H+ + Isopentadecanoyllipoteichoic acid (n=24), linked, N-acetyl-D-glucosamine + 24 UDP in the cytosol. isopentadecanoyl-lipoteichoic acid synthesis (n=24), linked, N-acetylglucosamine substituted (EC 2.7.8.-), encoded by BC20_RS03550.
- Isohexadecanoyllipoteichoic acid (n=24), linked, unsubstituted + 24 UDP-N-acetyl-alpha-D-glucosamine(2-) <=> 24 H+ + Isohexadecanoyllipoteichoic acid (n=24), linked, N-acetyl-D-glucosamine + 24 UDP in the cytosol. isohexadecanoyl-lipoteichoic acid synthesis (n=24), linked, N-acetylglucosamine substituted (EC 2.7.8.-), encoded by BC20_RS03550.
- Isoheptadecanoyllipoteichoic acid (n=24), linked, unsubstituted + 24 UDP-N-acetyl-alpha-D-glucosamine(2-) <=> 24 H+ + Isoheptadecanoyllipoteichoic acid (n=24), linked, N-acetyl-D-glucosamine + 24 UDP in the cytosol. isoheptadecanoyl-lipoteichoic acid synthesis (n=24), linked, N-acetylglucosamine substituted (EC 2.7.8.-), encoded by BC20_RS03550.
- H+ + NADPH + UDP-N-acetyl-3-O-(1-carboxyvinyl)-D-glucosamine => NADP+ + UDP-N-acetylmuramate in the cytosol. UDP-N-acetylenolpyruvoylglucosamine reductase (EC 1.1.1.158), encoded by WP_001016661.1 or BC20_RS02610.
- L-alanine + ATP + UDP-N-acetylmuramate => ADP + H+ + phosphate + UDP-N-acetylmuramoyl-L-alanine in the cytosol. UDP-N-acetylmuramoyl-L-alanine synthetase (EC 6.3.2.8), encoded by BC20_RS24035 or (WP_000919231.1 or WP_000044848.1).
- ATP + D-Glutamate + UDP-N-acetylmuramoyl-L-alanine => ADP + H+ + phosphate + UDP-N-acetylmuramoyl-L-alanyl-D-glutamate in the cytosol. UDP-N-acetylmuramoyl-L-alanyl-D-glutamate synthetase (EC 6.3.2.9), encoded by BC20_RS24050.
- ATP + L-lysine + UDP-N-acetylmuramoyl-L-alanyl-D-glutamate <=> ADP + H+ + phosphate + UDP-N-acetylmuramoyl-L-alanyl-alpha-D-glutamyl-L-lysine in the cytosol. UDP-N-acetylmuramoyl-L-alanyl-D-glutamate:L-lysine ligase, encoded by WP_000192748.1 or BC20_RS07885.
- meso-2,6-Diaminoheptanedioate + ATP + UDP-N-acetylmuramoyl-L-alanyl-D-glutamate => ADP + H+ + phosphate + UDP-N-acetylmuramoyl-L-alanyl-D-gamma-glutamyl-meso-2,6-diaminopimelate in the cytosol. UDP-N-acetylmuramoyl-L-alanyl-D-glutamyl-meso-2,6-diaminopimelate synthetase (EC 6.3.2.13), encoded by BC20_RS24065.
- D-Alanyl-D-alanine + ATP + UDP-N-acetylmuramoyl-L-alanyl-D-gamma-glutamyl-meso-2,6-diaminopimelate => ADP + H+ + phosphate + UDP-N-acetylmuramoyl-L-alanyl-D-glutamyl-meso-2,6-diaminopimeloyl-D-alanyl-D-alanine in the cytosol. UDP-N-acetylmuramoyl-L-alanyl-D-glutamyl-meso-2,6-diaminopimeloyl-D-alanyl-D-alanine synthetase (EC 6.3.2.15), no gene assigned.
- Undecaprenyl phosphate + UDP-N-acetylmuramoyl-L-alanyl-D-glutamyl-meso-2,6-diaminopimeloyl-D-alanyl-D-alanine => Undecaprenyl-diphospho-N-acetylmuramoyl-L-alanyl-D-glutamyl-meso-2,6-diaminopimeloyl-D-alanyl-D-alanine + UMP in the cytosol. phospho-N-acetylmuramoyl-pentapeptide-transferase (meso-2,6-diaminopimelate) (EC 2.7.8.13), encoded by BC20_RS24055 or WP_000964134.1.
- UDP-N-acetyl-alpha-D-glucosamine(2-) + Undecaprenyl-diphospho-N-acetylmuramoyl-L-alanyl-D-glutamyl-meso-2,6-diaminopimeloyl-D-alanyl-D-alanine => H+ + Undecaprenyl-diphospho-N-acetylmuramoyl-(N-acetylglucosamine)-L-ala-D-glu-meso-2,6-diaminopimeloyl-D-ala-D-ala + UDP in the cytosol. UDP-N-acetylglucosamine-N-acetylmuramyl-(pentapeptide)pyrophosphoryl-undecaprenol N-acetylglucosamine transferase (EC 2.4.1.227), encoded by WP_001275837.1 or BC20_RS24040.
- ATP + Ammonium + Undecaprenyl-diphospho-N-acetylmuramoyl-(N-acetylglucosamine)-L-ala-D-glu-meso-2,6-diaminopimeloyl-D-ala-D-ala => ADP + H+ + phosphate + Undecaprenyl-diphospho-N-acetylmuramoyl-(N-acetylglucosamine)-L-alanyl-D-glutaminyl-meso-2,6-diaminopimeloyl-D-alanyl-D-alanine in the cytosol. glutamine synthetase (uaagmda) (EC 6.3.1.2), encoded by BC20_RS03160.
- Peptidoglycan polymer (n-1 subunits) + H+ + Undecaprenyl-diphospho-N-acetylmuramoyl-(N-acetylglucosamine)-L-ala-D-glu-meso-2,6-diaminopimeloyl-D-ala-D-ala => Peptidoglycan polymer (n subunits) + CO2 + Undecaprenyl diphosphate in the cytosol. Peptidoglycan subunit synthesis, encoded by BC20_RS05745 or BC20_RS23775.
- H2O + Undecaprenyl diphosphate => H+ + phosphate + Undecaprenyl phosphate in the cytosol. undecaprenyl-diphosphatase (EC 3.6.1.27), encoded by WP_001301859.1 or BC20_RS07195 or WP_001281927.1.
- UDP-N-acetyl-alpha-D-glucosamine(2-) + Undecaprenyl phosphate => UMP + Undecaprenyl diphospho N-acetyl-glucosamine in the cytosol. UDP-N-acetylglucosamine:undecaprenylphosphate N-acetylglucosamine -1-phosphate transferase (EC 2.7.8.33), encoded by BC20_RS03550.
- UDP-N-acetylmuramoyl-L-alanyl-gamma-D-glutamyl-L-lysyl-D-alanyl-D-alanine + Undecaprenyl phosphate => Undecaprenyl-diphospho-N-acetylmuramoyl-L-alanyl-gamma-D-glutamyl-L-lysyl-D-alanyl-D-alanine + UMP in the cytosol. phospho-N-acetylmuramoyl-pentapeptide-transferase (gamma-glutamate) (EC 2.7.8.13), encoded by WP_000964134.1 or BC20_RS24055.
- Undecaprenyl-diphospho-N-acetylmuramoyl-L-alanyl-gamma-D-glutamyl-L-lysyl-D-alanyl-D-alanine + UDP-N-acetyl-alpha-D-glucosamine(2-) => H+ + Undecaprenyl-diphospho-N-acetylmuramoyl-(N-acetylglucosamine)-L-alanyl-gamma-D-glutamyl-L-lysyl-D-alanyl-D-alanine + UDP in the cytosol. UDP-N-acetylglucosamine-N-acetylmuramyl-(pentapeptide)pyrophosphoryl-undecaprenol N-acetylglucosamine transferase (EC 2.4.1.227), encoded by WP_001275837.1 or BC20_RS24040.
- ATP + Ammonium + Undecaprenyl-diphospho-N-acetylmuramoyl-(N-acetylglucosamine)-L-alanyl-gamma-D-glutamyl-L-lysyl-D-alanyl-D-alanine => ADP + H+ + phosphate + Undecaprenyl-diphospho-N-acetylmuramoyl-(N-acetylglucosamine)-L-alanyl-D-isoglutaminyl-L-lysyl-D-alanyl-D-alanine in the cytosol. glutamine synthetase (uaaGgla) (EC 6.3.1.2), encoded by BC20_RS03160.
- Farnesyl diphosphate + 8 Isopentenyl diphosphate => 8 Diphosphate + Undecaprenyl diphosphate in the cytosol. Undecaprenyl diphosphate synthase (EC 2.5.1.31), encoded by BC20_RS23660.
- 2-Octaprenyl-6-methoxy-1,4-benzoquinone + S-Adenosyl-L-methionine => 2-Octaprenyl-3-methyl-6-methoxy-1,4-benzoquinone + S-Adenosyl-L-homocysteine + H+ in the cytosol. URFGTT (EC 2.1.1.-), encoded by 1005467.3.4610_13.peg.